Glycolysis/gluconeogenesis in Klebsiella pneumoniae UHKPC32
Subsystem of AGORA2 Klebsiella pneumoniae UHKPC32, a genome-scale metabolic model of Klebsiella pneumoniae UHKPC32, version 2.01. It holds 37 reactions and 98 genes.
Reactions are grouped by the subsystem they have in other AGORA2 strains.

1. 6-phospho-beta-glucosidase, EC 3.2.1.86
   H2O + Salicin 6-phosphate -> 2-(Hydroxymethyl)phenol + D-Glucose 6-phosphate  (cytoplasm)
   Genes: HK48_RS13550 or WP_002901977.1 or WP_002914970.1 or WP_002914881.1 or WP_002916322.1 or WP_002912837.1 or HK48_RS24985 or WP_002913829.1 or HK48_RS09370 or WP_002886908.1 or HK48_RS16705 or HK48_RS15700 or HK48_RS16905 or HK48_RS01240 or WP_002895865.1 or WP_004148093.1

2. alpha-D-Glucose 6-phosphate ketol-isomerase, EC 5.3.1.9
   D-Glucose 6-phosphate <-> beta-D-glucose 6-phosphate  (cytoplasm)
   Genes: WP_002884631.1 or HK48_RS23230

3. beta-D-Glucose 6-phosphate ketol-isomerase, EC 5.3.1.9
   beta-D-glucose 6-phosphate <-> D-Fructose 6-phosphate  (cytoplasm)
   Genes: HK48_RS23230 or WP_002884631.1

4. Phosphofructokinase, EC 2.7.1.11
   ATP + D-Fructose 6-phosphate -> ADP + D-Fructose 1,6-bisphosphate + H+  (cytoplasm)
   Genes: 1284822.3.2547_23.peg or 1284822.3.5442_22.peg or 1284822.3.5473_22.peg

5. Fructose-Bisphosphate Aldolase, EC 4.1.2.13
   D-Fructose 1,6-bisphosphate <-> Dihydroxyacetone phosphate + Glyceraldehyde 3-phosphate  (cytoplasm)
   Genes: 1284822.3.2302_5.peg or 1284822.3.3053_5.peg or 1284822.3.5222_4.peg

6. Triose-Phosphate Isomerase, EC 5.3.1.1
   Dihydroxyacetone phosphate <-> Glyceraldehyde 3-phosphate  (cytoplasm)
   Genes: 1284822.3.2491_45.peg

7. Glyceraldehyde-3-Phosphate Dehydrogenase, EC 1.2.1.12, 1.2.1.59
   Glyceraldehyde 3-phosphate + NAD+ + phosphate <-> 3-Phospho-D-glyceroyl phosphate + H+ + NADH  (cytoplasm)

8. Acylphosphatase, EC 3.6.1.7
   3-Phospho-D-glyceroyl phosphate + H2O -> 3-Phospho-D-glycerate + H+ + phosphate  (cytoplasm)
   Genes: HK48_RS08365

9. Phosphoglycerate Kinase, EC 2.7.2.3
   3-Phospho-D-glycerate + ATP <-> 3-Phospho-D-glyceroyl phosphate + ADP  (cytoplasm)
   Genes: 1284822.3.2303_30.peg

10. D-Glyceraldehyde-3-phosphate:NADP+ oxidoreductase(phosphorylating), EC 1.2.1.13, 1.2.1.59
   Glyceraldehyde 3-phosphate + NADP+ + phosphate <-> 3-Phospho-D-glyceroyl phosphate + H+ + NADPH  (cytoplasm)
   Genes: 1284822.3.317_12.peg

11. Phosphoglycerate Mutase, EC 5.4.2.1, 5.4.2.11, 5.4.2.12
   D-Glycerate 2-phosphate <-> 3-Phospho-D-glycerate  (cytoplasm)
   Genes: 1284822.3.234_33.peg or 1284822.3.2441_34.peg or 1284822.3.4013_33.peg or 1284822.3.521_33.peg

12. Fructose-Bisphosphatase, EC 3.1.3.11
   D-Fructose 1,6-bisphosphate + H2O -> D-Fructose 6-phosphate + phosphate  (cytoplasm)
   Genes: 1284822.3.2487_10.peg or 1284822.3.777_8.peg

13. Glucose-6-Phosphate Isomerase, EC 5.3.1.9
   D-Glucose 6-phosphate <-> D-Fructose 6-phosphate  (cytoplasm)
   Genes: 1284822.3.727_27.peg

14. Phosphoglucomutase, EC 5.4.2.2, 5.4.2.5, 5.4.2.8
   D-Glucose 1-phosphate <-> D-Glucose 6-phosphate  (cytoplasm)
   Genes: HK48_RS19545

15. Salicin 6 phosphate glucohydrolase, EC 3.2.1.86
   H2O + Salicin 6-phosphate -> 2-(Hydroxymethyl)phenol + beta-D-glucose 6-phosphate  (cytoplasm)
   Genes: HK48_RS01835 or HK48_RS01240 or WP_002895865.1 or WP_004148093.1 or HK48_RS16705 or WP_002886908.1 or HK48_RS16905 or HK48_RS15700 or WP_002913829.1 or HK48_RS09370 or HK48_RS24985 or WP_002916322.1 or WP_002912837.1 or WP_002914970.1 or WP_002914881.1 or WP_002901977.1 or HK48_RS13550 or WP_002901977.1 or HK48_RS13550 or WP_002912837.1 or WP_002916322.1 or WP_002914881.1 or WP_002914970.1 or HK48_RS09370 or WP_002913829.1 or HK48_RS24985 or WP_004148093.1 or WP_002895865.1 or HK48_RS01240 or HK48_RS15700 or HK48_RS16905 or WP_002886908.1 or HK48_RS16705

16. Arbutin 6-phosphate glucohydrolase, EC 3.2.1.86
   Arbutin 6-phosphate + H2O -> D-Glucose 6-phosphate + Hydroquinone  (cytoplasm)
   Genes: HK48_RS16705 or WP_002886908.1 or HK48_RS15700 or HK48_RS16905 or WP_004148093.1 or WP_002895865.1 or HK48_RS01240 or HK48_RS24985 or HK48_RS09370 or WP_002913829.1 or WP_002914881.1 or WP_002914970.1 or WP_002916322.1 or WP_002912837.1 or HK48_RS13550 or WP_002901977.1

17. Arbutin 6-phosphate glucohydrolase, EC 3.2.1.86
   Arbutin 6-phosphate + H2O -> beta-D-glucose 6-phosphate + Hydroquinone  (cytoplasm)
   Genes: HK48_RS01835 or WP_002913829.1 or HK48_RS09370 or HK48_RS24985 or HK48_RS01240 or WP_004148093.1 or WP_002895865.1 or WP_002886908.1 or HK48_RS16705 or HK48_RS16905 or HK48_RS15700 or WP_002901977.1 or HK48_RS13550 or WP_002916322.1 or WP_002912837.1 or WP_002914970.1 or WP_002914881.1 or WP_004148093.1 or WP_002895865.1 or HK48_RS01240 or WP_002886908.1 or HK48_RS16705 or HK48_RS15700 or HK48_RS16905 or HK48_RS09370 or WP_002913829.1 or HK48_RS24985 or WP_002916322.1 or WP_002912837.1 or WP_002914881.1 or WP_002914970.1 or WP_002901977.1 or HK48_RS13550

18. alcohol dehydrogenase (ethanol), EC 1.1.1.1, 1.1.1.71
   Ethanol + NAD+ <-> Acetaldehyde + H+ + NADH  (cytoplasm)
   Genes: WP_002901714.1 or WP_002886990.1 or HK48_RS13370 or WP_004151585.1 or HK48_RS14560 or HK48_RS0128105 or WP_002901258.1 or HK48_RS17320 or WP_020314595.1 or WP_004151427.1 or WP_004151164.1 or WP_002904422.1 or HK48_RS14290 or HK48_RS17455 or HK48_RS23590 or WP_002904422.1 or HK48_RS14290 or HK48_RS17455 or HK48_RS23590 or WP_020314595.1 or HK48_RS17320 or WP_004151427.1 or WP_004151164.1 or HK48_RS0128105 or WP_002901258.1 or HK48_RS13370 or WP_002886990.1 or WP_002901714.1 or WP_004151585.1 or HK48_RS14560

19. Aldehyde Dehydrogenase (Acetaldehyde, NAD), EC 1.2.1.3, 1.2.1.5
   Acetaldehyde + H2O + NAD+ -> Acetate + 2 H+ + NADH  (cytoplasm)
   Genes: WP_004151035.1 or HK48_RS09255 or WP_004151810.1 or WP_004151779.1 or WP_004151568.1 or WP_004150814.1 or WP_004152003.1 or WP_002915818.1 or WP_002901243.1 or HK48_RS10220 or HK48_RS15550

20. Acetyl Coenzyme A Synthetase, EC 6.2.1.1
   Acetate + ATP + CoA -> Acetyl-CoA + AMP + Diphosphate  (cytoplasm)
   Genes: HK48_RS12485 or WP_002885145.1

21. pyruvate dehydrogenase (dihydrolipoamide) reversible, EC 2.3.1.12
   S-Acetyldihydrolipoamide + CoA <-> Acetyl-CoA + dihydrolipoamide  (cytoplasm)
   Genes: HK48_RS26310 or HK48_RS0128295

22. pyruvate dehydrogenase (dihydrolipoamide dehydrogenase), EC 1.8.1.4
   dihydrolipoamide + NAD+ -> H+ + lipoamide + NADH  (cytoplasm)
   Genes: HK48_RS04635 or WP_004151782.1

23. Thiamin diphosphate carboxylase
   Acetaldehyde + Thiamine diphosphate <-> Hydroxy ethyl Thiamin diphosphate  (cytoplasm)
   Genes: HK48_RS20515 or HK48_RS20515

24. aldehyde dehydrogenase D glyceraldehyde NAD
   D-Glyceraldehyde + H2O + NAD+ -> D-glycerate + 2 H+ + NADH  (cytoplasm)
   Genes: WP_004152003.1 or WP_004150814.1 or WP_004151568.1 or WP_004151035.1 or WP_004151810.1 or WP_004151779.1 or HK48_RS09255 or HK48_RS15550 or WP_002901243.1 or HK48_RS10220 or WP_002915818.1

25. 6-phospho-beta-glucosidase, EC 3.2.1.86
   6-Phospho-beta-D-glucosyl-(1,4)-D-glucose + H2O -> D-Glucose 6-phosphate + D-glucose  (cytoplasm)
   Genes: WP_002913829.1 or HK48_RS09370 or HK48_RS24985 or HK48_RS01240 or WP_004148093.1 or WP_002895865.1 or HK48_RS15700 or HK48_RS16905 or HK48_RS16705 or WP_002886908.1 or WP_002901977.1 or HK48_RS13550 or WP_002912837.1 or WP_002916322.1 or WP_002914970.1 or WP_002914881.1 or WP_002916322.1 or WP_002912837.1 or WP_002914970.1 or WP_002914881.1 or WP_002901977.1 or HK48_RS13550 or HK48_RS01240 or WP_004148093.1 or WP_002895865.1 or WP_002886908.1 or HK48_RS16705 or HK48_RS15700 or HK48_RS16905 or WP_002913829.1 or HK48_RS09370 or HK48_RS24985

26. aldose 1-epimerase (glucose), reversible, EC 5.1.3.3
   beta D-glucose <-> D-glucose  (cytoplasm)
   Genes: HK48_RS07300 or WP_002914015.1 or HK48_RS07285

27. Hexokinase (D-Glucose:ATP), EC 2.7.1.1, 2.7.1.2
   ATP + D-glucose -> ADP + D-Glucose 6-phosphate + H+  (cytoplasm)
   Genes: HK48_RS20525 or WP_002913377.1 or HK48_RS00180

28. Enolase, EC 4.2.1.11
   D-Glycerate 2-phosphate <-> H2O + Phosphoenolpyruvate  (cytoplasm)
   Genes: 1284822.3.3231_3.peg

29. Pyruvate Kinase, EC 2.7.1.40
   ADP + H+ + Phosphoenolpyruvate -> ATP + Pyruvate  (cytoplasm)
   Genes: 1284822.3.1067_36.peg or 1284822.3.4313_36.peg

30. L-Lactate Dehydrogenase, EC 1.1.1.27
   L-lactate + NAD+ <-> H+ + NADH + Pyruvate  (cytoplasm)
   Genes: HK48_RS13390 or HK48_RS14940 or HK48_RS05745 or WP_002904491.1 or WP_002904491.1 or HK48_RS05745 or HK48_RS14940 or HK48_RS13390

31. phosphoenolpyruvate synthase, EC 2.7.9.2
   ATP + H2O + Pyruvate -> AMP + 2 H+ + Phosphoenolpyruvate + phosphate  (cytoplasm)
   Genes: HK48_RS05660 or WP_002909055.1

32. fructose-1-phosphate kinase, EC 2.7.1.56
   ATP + D-Fructose 1-phosphate -> ADP + D-Fructose 1,6-bisphosphate + H+  (cytoplasm)
   Genes: ((HK48_RS01130 or WP_002917970.1 or WP_002912941.1) and unknown gene) or HK48_RS07295 or WP_002895144.1

33. Glucose-1-phosphatase, irreversible
   D-Glucose 1-phosphate + H2O -> D-glucose + phosphate  (cytoplasm)
   Genes: HK48_RS08485

34. glucose-1-phosphate adenylyltransferase, EC 2.7.7.27
   ATP + D-Glucose 1-phosphate + H+ -> ADP alpha-D-glucoside(2-) + Diphosphate  (cytoplasm)
   Genes: (WP_002920566.1 or HK48_RS02655) and unknown gene

35. ATPD-glucose 6-phosphotransferase, EC 2.7.1.1
   ATP + beta D-glucose -> ADP + beta-D-glucose 6-phosphate + H+  (cytoplasm)
   Genes: WP_002913377.1 or HK48_RS00180 or HK48_RS20525

36. 3-Phospho-D-erythronate hydro-lyase
   3-Phospho-D-erythronate <-> H2O + Phosphoenol-4-deoxy-3-tetrulosonate  (cytoplasm)
   Genes: HK48_RS20925 or WP_004151109.1

37. Phosphofructokinase, EC 2.7.1.11
   ATP + D-Tagatose 6-phosphate -> ADP + H+ + D-Tagatose 1,6-biphosphate  (cytoplasm)
   Genes: ((WP_002912941.1 or HK48_RS01130 or WP_002917970.1) and unknown gene) or HK48_RS00300 or HK48_RS00150 or WP_002910406.1 or WP_002895144.1 or HK48_RS07295